Organism: Homo sapiens

Associated metabolites
PC(18:3(9Z,12Z,15Z)/20:3(8Z,11Z,14Z)-O(5,6)); PC(18:3(9Z,12Z,15Z)/20:4(5E,8Z,12Z,14Z)-OH(11R)); PC(18:3(9Z,12Z,15Z)/20:4(5Z,7E,11Z,14Z)-OH(9)); PC(18:3(9Z,12Z,15Z)/20:4(5Z,8Z,10E,14Z)-OH(12S)); PC(18:3(9Z,12Z,15Z)/20:4(5Z,8Z,11Z,13E)+=O(15)); PC(18:3(9Z,12Z,15Z)/20:4(5Z,8Z,11Z,13E)-OH(15S)); PC(18:3(9Z,12Z,15Z)/20:4(5Z,8Z,11Z,14Z)-OH(16R)); PC(18:3(9Z,12Z,15Z)/20:4(5Z,8Z,11Z,14Z)-OH(17)); PC(18:3(9Z,12Z,15Z)/20:4(5Z,8Z,11Z,14Z)-OH(18R)); PC(18:3(9Z,12Z,15Z)/20:4(5Z,8Z,11Z,14Z)-OH(19S)); PC(18:3(9Z,12Z,15Z)/20:4(5Z,8Z,11Z,14Z)-OH(20)); PC(18:3(9Z,12Z,15Z)/20:4(6E,8Z,11Z,13E)-2OH(5S,15S)); PC(18:3(9Z,12Z,15Z)/20:4(6E,8Z,11Z,14Z)+=O(5)); PC(18:3(9Z,12Z,15Z)/20:4(6E,8Z,11Z,14Z)-OH(5S)); PC(18:3(9Z,12Z,15Z)/20:4(6Z,8E,10E,14Z)-2OH(5S,12R)); PC(18:3(9Z,12Z,15Z)/20:4(7E,9E,11Z,13E)-3OH(5S,6R,15S)); PC(18:3(9Z,12Z,15Z)/20:4(8Z,11Z,14Z,17Z)-2OH(5S,6R)); PC(18:3(9Z,12Z,15Z)/20:5(5Z,8Z,10E,14Z,17Z)-OH(12)); PC(18:3(9Z,12Z,15Z)/20:5(5Z,8Z,11Z,14Z,16E)-OH(18)); PC(18:3(9Z,12Z,15Z)/20:5(5Z,8Z,11Z,14Z,16E)-OH(18R)); PC(18:3(9Z,12Z,15Z)/20:5(6E,8Z,11Z,14Z,17Z)-OH(5)); PC(18:3(9Z,12Z,15Z)/20:5(7Z,9Z,11E,13E,17Z)-3OH(5,6,15)); PC(18:3(9Z,12Z,15Z)/22:5(4Z,7Z,10Z,13Z,19Z)-O(16,17)); PC(18:3(9Z,12Z,15Z)/22:6(4Z,7Z,10Z,12E,16Z,19Z)-OH(14)); PC(18:3(9Z,12Z,15Z)/22:6(4Z,7Z,10Z,13E,15E,19Z)-OH(17)); PC(18:3(9Z,12Z,15Z)/22:6(4Z,7Z,11E,13Z,15E,19Z)-2OH(10S,17)); PC(18:3(9Z,12Z,15Z)/22:6(4Z,8Z,10Z,13Z,16Z,19Z)-OH(7)); PC(18:3(9Z,12Z,15Z)/22:6(5Z,7Z,10Z,13Z,16Z,19Z)-OH(4)); PC(18:3(9Z,12Z,15Z)/22:6(5Z,8E,10Z,13Z,15E,19Z)-2OH(7S, 17S)); PC(18:3(9Z,12Z,15Z)/5-iso PGF2VI); PC(18:3(9Z,12Z,15Z)/6 keto-PGF1alpha); PC(18:3(9Z,12Z,15Z)/LTE4); PC(18:3(9Z,12Z,15Z)/PGD1); PC(18:3(9Z,12Z,15Z)/PGD2); PC(18:3(9Z,12Z,15Z)/PGE1); PC(18:3(9Z,12Z,15Z)/PGE2); PC(18:3(9Z,12Z,15Z)/PGF1alpha); PC(18:3(9Z,12Z,15Z)/PGF2alpha); PC(18:3(9Z,12Z,15Z)/PGJ2); PC(18:3(9Z,12Z,15Z)/TXB2); PC(18:4(6Z,9Z,12Z,15Z)/18:1(12Z)-2OH(9,10)); PC(18:4(6Z,9Z,12Z,15Z)/18:1(12Z)-O(9S,10R)); PC(18:4(6Z,9Z,12Z,15Z)/18:1(9Z)-O(12,13)); PC(18:4(6Z,9Z,12Z,15Z)/18:2(10E,12Z)+=O(9)); PC(18:4(6Z,9Z,12Z,15Z)/18:2(9Z,11E)+=O(13)); PC(18:4(6Z,9Z,12Z,15Z)/18:3(10,12,15)-OH(9)); PC(18:4(6Z,9Z,12Z,15Z)/18:3(9,11,15)-OH(13)); PC(18:4(6Z,9Z,12Z,15Z)/20:3(5Z,11Z,14Z)-O(8,9)); PC(18:4(6Z,9Z,12Z,15Z)/20:3(5Z,8Z,11Z)-O(14R,15S)); PC(18:4(6Z,9Z,12Z,15Z)/20:3(5Z,8Z,14Z)-O(11S,12R)); PC(18:4(6Z,9Z,12Z,15Z)/20:3(6,8,11)-OH(5)); PC(18:4(6Z,9Z,12Z,15Z)/20:3(8Z,11Z,14Z)-2OH(5,6)); PC(18:4(6Z,9Z,12Z,15Z)/20:3(8Z,11Z,14Z)-O(5,6)); PC(18:4(6Z,9Z,12Z,15Z)/20:4(5E,8Z,12Z,14Z)-OH(11R)); PC(18:4(6Z,9Z,12Z,15Z)/20:4(5Z,7E,11Z,14Z)-OH(9)); PC(18:4(6Z,9Z,12Z,15Z)/20:4(5Z,8Z,10E,14Z)-OH(12S)); PC(18:4(6Z,9Z,12Z,15Z)/20:4(5Z,8Z,11Z,13E)+=O(15)); PC(18:4(6Z,9Z,12Z,15Z)/20:4(5Z,8Z,11Z,13E)-OH(15S)); PC(18:4(6Z,9Z,12Z,15Z)/20:4(5Z,8Z,11Z,14Z)-OH(16R)); PC(18:4(6Z,9Z,12Z,15Z)/20:4(5Z,8Z,11Z,14Z)-OH(17)); PC(18:4(6Z,9Z,12Z,15Z)/20:4(5Z,8Z,11Z,14Z)-OH(18R)); PC(18:4(6Z,9Z,12Z,15Z)/20:4(5Z,8Z,11Z,14Z)-OH(19S)); PC(18:4(6Z,9Z,12Z,15Z)/20:4(5Z,8Z,11Z,14Z)-OH(20)); PC(18:4(6Z,9Z,12Z,15Z)/20:4(6E,8Z,11Z,13E)-2OH(5S,15S)); PC(18:4(6Z,9Z,12Z,15Z)/20:4(6E,8Z,11Z,14Z)+=O(5)); PC(18:4(6Z,9Z,12Z,15Z)/20:4(6E,8Z,11Z,14Z)-OH(5S)); PC(18:4(6Z,9Z,12Z,15Z)/20:4(6Z,8E,10E,14Z)-2OH(5S,12R)); PC(18:4(6Z,9Z,12Z,15Z)/20:4(7E,9E,11Z,13E)-3OH(5S,6R,15S)); PC(18:4(6Z,9Z,12Z,15Z)/20:4(8Z,11Z,14Z,17Z)-2OH(5S,6R)); PC(18:4(6Z,9Z,12Z,15Z)/20:5(5Z,8Z,10E,14Z,17Z)-OH(12)); PC(18:4(6Z,9Z,12Z,15Z)/20:5(5Z,8Z,11Z,14Z,16E)-OH(18)); PC(18:4(6Z,9Z,12Z,15Z)/20:5(5Z,8Z,11Z,14Z,16E)-OH(18R)); PC(18:4(6Z,9Z,12Z,15Z)/20:5(6E,8Z,11Z,14Z,17Z)-OH(5)); PC(18:4(6Z,9Z,12Z,15Z)/20:5(7Z,9Z,11E,13E,17Z)-3OH(5,6,15)); PC(18:4(6Z,9Z,12Z,15Z)/22:5(4Z,7Z,10Z,13Z,19Z)-O(16,17)); PC(18:4(6Z,9Z,12Z,15Z)/22:6(4Z,7Z,10Z,12E,16Z,19Z)-OH(14)); PC(18:4(6Z,9Z,12Z,15Z)/22:6(4Z,7Z,10Z,13E,15E,19Z)-OH(17)); PC(18:4(6Z,9Z,12Z,15Z)/22:6(4Z,7Z,11E,13Z,15E,19Z)-2OH(10S,17)); PC(18:4(6Z,9Z,12Z,15Z)/22:6(4Z,8Z,10Z,13Z,16Z,19Z)-OH(7)); PC(18:4(6Z,9Z,12Z,15Z)/22:6(5Z,7Z,10Z,13Z,16Z,19Z)-OH(4)); PC(18:4(6Z,9Z,12Z,15Z)/22:6(5Z,8E,10Z,13Z,15E,19Z)-2OH(7S, 17S)); PC(18:4(6Z,9Z,12Z,15Z)/5-iso PGF2VI); PC(18:4(6Z,9Z,12Z,15Z)/6 keto-PGF1alpha); PC(18:4(6Z,9Z,12Z,15Z)/LTE4); PC(18:4(6Z,9Z,12Z,15Z)/PGD1); PC(18:4(6Z,9Z,12Z,15Z)/PGD2); PC(18:4(6Z,9Z,12Z,15Z)/PGE1); PC(18:4(6Z,9Z,12Z,15Z)/PGE2); PC(18:4(6Z,9Z,12Z,15Z)/PGF1alpha); PC(18:4(6Z,9Z,12Z,15Z)/PGF2alpha); PC(18:4(6Z,9Z,12Z,15Z)/PGJ2); PC(18:4(6Z,9Z,12Z,15Z)/TXB2); PC(20:0/18:1(12Z)-2OH(9,10)); PC(20:0/18:1(12Z)-O(9S,10R)); PC(20:0/18:1(9Z)-O(12,13)); PC(20:0/18:2(10E,12Z)+=O(9)); PC(20:0/18:2(9Z,11E)+=O(13)); PC(20:0/18:3(10,12,15)-OH(9)); PC(20:0/18:3(9,11,15)-OH(13)); PC(20:0/20:3(5Z,11Z,14Z)-O(8,9)); PC(20:0/20:3(5Z,8Z,11Z)-O(14R,15S)); PC(20:0/20:3(5Z,8Z,14Z)-O(11S,12R)); PC(20:0/20:3(6,8,11)-OH(5)); PC(20:0/20:3(8Z,11Z,14Z)-2OH(5,6)); PC(20:0/20:3(8Z,11Z,14Z)-O(5,6)); PC(20:0/20:4(5E,8Z,12Z,14Z)-OH(11R)); PC(20:0/20:4(5Z,7E,11Z,14Z)-OH(9)); PC(20:0/20:4(5Z,8Z,10E,14Z)-OH(12S)); PC(20:0/20:4(5Z,8Z,11Z,13E)+=O(15)); PC(20:0/20:4(5Z,8Z,11Z,13E)-OH(15S)); PC(20:0/20:4(5Z,8Z,11Z,14Z)-OH(16R)); PC(20:0/20:4(5Z,8Z,11Z,14Z)-OH(17)); PC(20:0/20:4(5Z,8Z,11Z,14Z)-OH(18R)); PC(20:0/20:4(5Z,8Z,11Z,14Z)-OH(19S)); PC(20:0/20:4(5Z,8Z,11Z,14Z)-OH(20)); PC(20:0/20:4(6E,8Z,11Z,13E)-2OH(5S,15S)); PC(20:0/20:4(6E,8Z,11Z,14Z)+=O(5)); PC(20:0/20:4(6E,8Z,11Z,14Z)-OH(5S)); PC(20:0/20:4(6Z,8E,10E,14Z)-2OH(5S,12R)); PC(20:0/20:4(7E,9E,11Z,13E)-3OH(5S,6R,15S)); PC(20:0/20:4(8Z,11Z,14Z,17Z)-2OH(5S,6R)); PC(20:0/20:5(5Z,8Z,10E,14Z,17Z)-OH(12)); PC(20:0/20:5(5Z,8Z,11Z,14Z,16E)-OH(18)); PC(20:0/20:5(5Z,8Z,11Z,14Z,16E)-OH(18R)); PC(20:0/20:5(6E,8Z,11Z,14Z,17Z)-OH(5)); PC(20:0/20:5(7Z,9Z,11E,13E,17Z)-3OH(5,6,15)); PC(20:0/22:5(4Z,7Z,10Z,13Z,19Z)-O(16,17)); PC(20:0/22:6(4Z,7Z,10Z,12E,16Z,19Z)-OH(14)); PC(20:0/22:6(4Z,7Z,10Z,13E,15E,19Z)-OH(17)); PC(20:0/22:6(4Z,7Z,11E,13Z,15E,19Z)-2OH(10S,17)); PC(20:0/22:6(4Z,8Z,10Z,13Z,16Z,19Z)-OH(7)); PC(20:0/22:6(5Z,7Z,10Z,13Z,16Z,19Z)-OH(4)); PC(20:0/22:6(5Z,8E,10Z,13Z,15E,19Z)-2OH(7S, 17S)); PC(20:0/5-iso PGF2VI); PC(20:0/6 keto-PGF1alpha); PC(20:0/LTE4); PC(20:0/PGD1); PC(20:0/PGD2); PC(20:0/PGE1); PC(20:0/PGE2); PC(20:0/PGF1alpha); PC(20:0/PGF2alpha); PC(20:0/PGJ2); PC(20:0/TXB2); PC(20:1(11Z)/18:1(12Z)-2OH(9,10)); PC(20:1(11Z)/18:1(12Z)-O(9S,10R)); PC(20:1(11Z)/18:1(9Z)-O(12,13)); PC(20:1(11Z)/18:2(10E,12Z)+=O(9)); PC(20:1(11Z)/18:2(9Z,11E)+=O(13)); PC(20:1(11Z)/18:3(10,12,15)-OH(9)); PC(20:1(11Z)/18:3(9,11,15)-OH(13)); PC(20:1(11Z)/20:3(5Z,11Z,14Z)-O(8,9)); PC(20:1(11Z)/20:3(5Z,8Z,11Z)-O(14R,15S)); PC(20:1(11Z)/20:3(5Z,8Z,14Z)-O(11S,12R)); PC(20:1(11Z)/20:3(6,8,11)-OH(5)); PC(20:1(11Z)/20:3(8Z,11Z,14Z)-2OH(5,6)); PC(20:1(11Z)/20:3(8Z,11Z,14Z)-O(5,6)); PC(20:1(11Z)/20:4(5E,8Z,12Z,14Z)-OH(11R)); PC(20:1(11Z)/20:4(5Z,7E,11Z,14Z)-OH(9)); PC(20:1(11Z)/20:4(5Z,8Z,10E,14Z)-OH(12S)); PC(20:1(11Z)/20:4(5Z,8Z,11Z,13E)+=O(15)); PC(20:1(11Z)/20:4(5Z,8Z,11Z,13E)-OH(15S)); PC(20:1(11Z)/20:4(5Z,8Z,11Z,14Z)-OH(16R)); PC(20:1(11Z)/20:4(5Z,8Z,11Z,14Z)-OH(17)); PC(20:1(11Z)/20:4(5Z,8Z,11Z,14Z)-OH(18R)); PC(20:1(11Z)/20:4(5Z,8Z,11Z,14Z)-OH(19S)); PC(20:1(11Z)/20:4(5Z,8Z,11Z,14Z)-OH(20)); PC(20:1(11Z)/20:4(6E,8Z,11Z,13E)-2OH(5S,15S)); PC(20:1(11Z)/20:4(6E,8Z,11Z,14Z)+=O(5)); PC(20:1(11Z)/20:4(6E,8Z,11Z,14Z)-OH(5S)); PC(20:1(11Z)/20:4(6Z,8E,10E,14Z)-2OH(5S,12R)); PC(20:1(11Z)/20:4(7E,9E,11Z,13E)-3OH(5S,6R,15S)); PC(20:1(11Z)/20:4(8Z,11Z,14Z,17Z)-2OH(5S,6R)); PC(20:1(11Z)/20:5(5Z,8Z,10E,14Z,17Z)-OH(12)); PC(20:1(11Z)/20:5(5Z,8Z,11Z,14Z,16E)-OH(18)); PC(20:1(11Z)/20:5(5Z,8Z,11Z,14Z,16E)-OH(18R)); PC(20:1(11Z)/20:5(6E,8Z,11Z,14Z,17Z)-OH(5)); PC(20:1(11Z)/20:5(7Z,9Z,11E,13E,17Z)-3OH(5,6,15)); PC(20:1(11Z)/22:5(4Z,7Z,10Z,13Z,19Z)-O(16,17)); PC(20:1(11Z)/22:6(4Z,7Z,10Z,12E,16Z,19Z)-OH(14)); PC(20:1(11Z)/22:6(4Z,7Z,10Z,13E,15E,19Z)-OH(17)); PC(20:1(11Z)/22:6(4Z,7Z,11E,13Z,15E,19Z)-2OH(10S,17)); PC(20:1(11Z)/22:6(4Z,8Z,10Z,13Z,16Z,19Z)-OH(7)); PC(20:1(11Z)/22:6(5Z,7Z,10Z,13Z,16Z,19Z)-OH(4)); PC(20:1(11Z)/22:6(5Z,8E,10Z,13Z,15E,19Z)-2OH(7S, 17S)); PC(20:1(11Z)/5-iso PGF2VI); PC(20:1(11Z)/6 keto-PGF1alpha); PC(20:1(11Z)/LTE4); PC(20:1(11Z)/PGD1); PC(20:1(11Z)/PGD2); PC(20:1(11Z)/PGE1); PC(20:1(11Z)/PGE2); PC(20:1(11Z)/PGF1alpha); PC(20:1(11Z)/PGF2alpha); PC(20:1(11Z)/PGJ2); PC(20:1(11Z)/TXB2); PC(20:2(11Z,14Z)/18:1(12Z)-2OH(9,10)); PC(20:2(11Z,14Z)/18:1(12Z)-O(9S,10R)); PC(20:2(11Z,14Z)/18:1(9Z)-O(12,13)); PC(20:2(11Z,14Z)/18:2(10E,12Z)+=O(9)); PC(20:2(11Z,14Z)/18:2(9Z,11E)+=O(13)); PC(20:2(11Z,14Z)/18:3(10,12,15)-OH(9)); PC(20:2(11Z,14Z)/18:3(9,11,15)-OH(13)); PC(20:2(11Z,14Z)/20:3(5Z,11Z,14Z)-O(8,9)); PC(20:2(11Z,14Z)/20:3(5Z,8Z,11Z)-O(14R,15S)); PC(20:2(11Z,14Z)/20:3(5Z,8Z,14Z)-O(11S,12R)); PC(20:2(11Z,14Z)/20:3(6,8,11)-OH(5)); PC(20:2(11Z,14Z)/20:3(8Z,11Z,14Z)-2OH(5,6)); PC(20:2(11Z,14Z)/20:3(8Z,11Z,14Z)-O(5,6)); PC(20:2(11Z,14Z)/20:4(5E,8Z,12Z,14Z)-OH(11R)); PC(20:2(11Z,14Z)/20:4(5Z,7E,11Z,14Z)-OH(9)); PC(20:2(11Z,14Z)/20:4(5Z,8Z,10E,14Z)-OH(12S)); PC(20:2(11Z,14Z)/20:4(5Z,8Z,11Z,13E)+=O(15)); PC(20:2(11Z,14Z)/20:4(5Z,8Z,11Z,13E)-OH(15S)); PC(20:2(11Z,14Z)/20:4(5Z,8Z,11Z,14Z)-OH(16R)); PC(20:2(11Z,14Z)/20:4(5Z,8Z,11Z,14Z)-OH(17)); PC(20:2(11Z,14Z)/20:4(5Z,8Z,11Z,14Z)-OH(18R)); PC(20:2(11Z,14Z)/20:4(5Z,8Z,11Z,14Z)-OH(19S)); PC(20:2(11Z,14Z)/20:4(5Z,8Z,11Z,14Z)-OH(20)); PC(20:2(11Z,14Z)/20:4(6E,8Z,11Z,13E)-2OH(5S,15S)); PC(20:2(11Z,14Z)/20:4(6E,8Z,11Z,14Z)+=O(5)); PC(20:2(11Z,14Z)/20:4(6E,8Z,11Z,14Z)-OH(5S)); PC(20:2(11Z,14Z)/20:4(6Z,8E,10E,14Z)-2OH(5S,12R)); PC(20:2(11Z,14Z)/20:4(7E,9E,11Z,13E)-3OH(5S,6R,15S)); PC(20:2(11Z,14Z)/20:4(8Z,11Z,14Z,17Z)-2OH(5S,6R)); PC(20:2(11Z,14Z)/20:5(5Z,8Z,10E,14Z,17Z)-OH(12)); PC(20:2(11Z,14Z)/20:5(5Z,8Z,11Z,14Z,16E)-OH(18)); PC(20:2(11Z,14Z)/20:5(5Z,8Z,11Z,14Z,16E)-OH(18R)); PC(20:2(11Z,14Z)/20:5(6E,8Z,11Z,14Z,17Z)-OH(5)); PC(20:2(11Z,14Z)/20:5(7Z,9Z,11E,13E,17Z)-3OH(5,6,15)); PC(20:2(11Z,14Z)/22:5(4Z,7Z,10Z,13Z,19Z)-O(16,17)); PC(20:2(11Z,14Z)/22:6(4Z,7Z,10Z,12E,16Z,19Z)-OH(14)); PC(20:2(11Z,14Z)/22:6(4Z,7Z,10Z,13E,15E,19Z)-OH(17)); PC(20:2(11Z,14Z)/22:6(4Z,7Z,11E,13Z,15E,19Z)-2OH(10S,17)); PC(20:2(11Z,14Z)/22:6(4Z,8Z,10Z,13Z,16Z,19Z)-OH(7)); PC(20:2(11Z,14Z)/22:6(5Z,7Z,10Z,13Z,16Z,19Z)-OH(4)); PC(20:2(11Z,14Z)/22:6(5Z,8E,10Z,13Z,15E,19Z)-2OH(7S, 17S)); PC(20:2(11Z,14Z)/5-iso PGF2VI); PC(20:2(11Z,14Z)/6 keto-PGF1alpha); PC(20:2(11Z,14Z)/LTE4); PC(20:2(11Z,14Z)/PGD1); PC(20:2(11Z,14Z)/PGD2); PC(20:2(11Z,14Z)/PGE1); PC(20:2(11Z,14Z)/PGE2); PC(20:2(11Z,14Z)/PGF1alpha); PC(20:2(11Z,14Z)/PGF2alpha); PC(20:2(11Z,14Z)/PGJ2); PC(20:2(11Z,14Z)/TXB2); PC(20:3(5Z,11Z,14Z)-O(8,9)/14:0); PC(20:3(5Z,11Z,14Z)-O(8,9)/14:1(9Z)); PC(20:3(5Z,11Z,14Z)-O(8,9)/15:0); PC(20:3(5Z,11Z,14Z)-O(8,9)/16:0); PC(20:3(5Z,11Z,14Z)-O(8,9)/16:1(9Z)); PC(20:3(5Z,11Z,14Z)-O(8,9)/17:0); PC(20:3(5Z,11Z,14Z)-O(8,9)/18:0); PC(20:3(5Z,11Z,14Z)-O(8,9)/18:1(11Z)); PC(20:3(5Z,11Z,14Z)-O(8,9)/18:1(9Z)); PC(20:3(5Z,11Z,14Z)-O(8,9)/18:2(9Z,12Z)); PC(20:3(5Z,11Z,14Z)-O(8,9)/18:3(6Z,9Z,12Z)); PC(20:3(5Z,11Z,14Z)-O(8,9)/18:3(9Z,12Z,15Z)); PC(20:3(5Z,11Z,14Z)-O(8,9)/18:4(6Z,9Z,12Z,15Z)); PC(20:3(5Z,11Z,14Z)-O(8,9)/20:0); PC(20:3(5Z,11Z,14Z)-O(8,9)/20:1(11Z)); PC(20:3(5Z,11Z,14Z)-O(8,9)/20:2(11Z,14Z)); PC(20:3(5Z,11Z,14Z)-O(8,9)/20:3(8Z,11Z,14Z)); PC(20:3(5Z,11Z,14Z)-O(8,9)/20:4(5Z,8Z,11Z,14Z)); PC(20:3(5Z,11Z,14Z)-O(8,9)/20:4(8Z,11Z,14Z,17Z)); PC(20:3(5Z,11Z,14Z)-O(8,9)/20:5(5Z,8Z,11Z,14Z,17Z)); PC(20:3(5Z,11Z,14Z)-O(8,9)/22:0); PC(20:3(5Z,11Z,14Z)-O(8,9)/22:1(13Z)); PC(20:3(5Z,11Z,14Z)-O(8,9)/22:2(13Z,16Z)); PC(20:3(5Z,11Z,14Z)-O(8,9)/22:3(10Z,13Z,16Z)); PC(20:3(5Z,11Z,14Z)-O(8,9)/22:4(7Z,10Z,13Z,16Z)); PC(20:3(5Z,11Z,14Z)-O(8,9)/22:5(4Z,7Z,10Z,13Z,16Z)); PC(20:3(5Z,11Z,14Z)-O(8,9)/22:5(7Z,10Z,13Z,16Z,19Z)); PC(20:3(5Z,11Z,14Z)-O(8,9)/22:6(4Z,7Z,10Z,13Z,16Z,19Z)); PC(20:3(5Z,11Z,14Z)-O(8,9)/24:0); PC(20:3(5Z,11Z,14Z)-O(8,9)/24:1(15Z)); PC(20:3(5Z,11Z,14Z)-O(8,9)/2:0); PC(20:3(5Z,11Z,14Z)-O(8,9)/DiMe(11,3)); PC(20:3(5Z,11Z,14Z)-O(8,9)/DiMe(11,5)); PC(20:3(5Z,11Z,14Z)-O(8,9)/DiMe(13,5)); PC(20:3(5Z,11Z,14Z)-O(8,9)/DiMe(9,3)); PC(20:3(5Z,11Z,14Z)-O(8,9)/DiMe(9,5)); PC(20:3(5Z,11Z,14Z)-O(8,9)/P-16:0); PC(20:3(5Z,11Z,14Z)-O(8,9)/P-18:0); PC(20:3(5Z,11Z,14Z)-O(8,9)/P-18:1(11Z)); PC(20:3(5Z,11Z,14Z)-O(8,9)/P-18:1(9Z)); PC(20:3(5Z,8Z,11Z)-O(14R,15S)/14:0); PC(20:3(5Z,8Z,11Z)-O(14R,15S)/14:1(9Z)); PC(20:3(5Z,8Z,11Z)-O(14R,15S)/15:0); PC(20:3(5Z,8Z,11Z)-O(14R,15S)/16:0); PC(20:3(5Z,8Z,11Z)-O(14R,15S)/16:1(9Z)); PC(20:3(5Z,8Z,11Z)-O(14R,15S)/17:0); PC(20:3(5Z,8Z,11Z)-O(14R,15S)/18:0); PC(20:3(5Z,8Z,11Z)-O(14R,15S)/18:1(11Z)); PC(20:3(5Z,8Z,11Z)-O(14R,15S)/18:1(9Z)); PC(20:3(5Z,8Z,11Z)-O(14R,15S)/18:2(9Z,12Z)); PC(20:3(5Z,8Z,11Z)-O(14R,15S)/18:3(6Z,9Z,12Z)); PC(20:3(5Z,8Z,11Z)-O(14R,15S)/18:3(9Z,12Z,15Z)); PC(20:3(5Z,8Z,11Z)-O(14R,15S)/18:4(6Z,9Z,12Z,15Z)); PC(20:3(5Z,8Z,11Z)-O(14R,15S)/20:0); PC(20:3(5Z,8Z,11Z)-O(14R,15S)/20:1(11Z)); PC(20:3(5Z,8Z,11Z)-O(14R,15S)/20:2(11Z,14Z)); PC(20:3(5Z,8Z,11Z)-O(14R,15S)/20:3(5Z,8Z,11Z)); PC(20:3(5Z,8Z,11Z)-O(14R,15S)/20:3(8Z,11Z,14Z)); PC(20:3(5Z,8Z,11Z)-O(14R,15S)/20:4(5Z,8Z,11Z,14Z)); PC(20:3(5Z,8Z,11Z)-O(14R,15S)/20:4(8Z,11Z,14Z,17Z)); PC(20:3(5Z,8Z,11Z)-O(14R,15S)/20:5(5Z,8Z,11Z,14Z,17Z)); PC(20:3(5Z,8Z,11Z)-O(14R,15S)/22:0); PC(20:3(5Z,8Z,11Z)-O(14R,15S)/22:1(13Z)); PC(20:3(5Z,8Z,11Z)-O(14R,15S)/22:2(13Z,16Z)); PC(20:3(5Z,8Z,11Z)-O(14R,15S)/22:3(10Z,13Z,16Z)); PC(20:3(5Z,8Z,11Z)-O(14R,15S)/22:4(7Z,10Z,13Z,16Z)); PC(20:3(5Z,8Z,11Z)-O(14R,15S)/22:5(4Z,7Z,10Z,13Z,16Z)); PC(20:3(5Z,8Z,11Z)-O(14R,15S)/22:5(7Z,10Z,13Z,16Z,19Z)); PC(20:3(5Z,8Z,11Z)-O(14R,15S)/22:6(4Z,7Z,10Z,13Z,16Z,19Z)); PC(20:3(5Z,8Z,11Z)-O(14R,15S)/24:0); PC(20:3(5Z,8Z,11Z)-O(14R,15S)/24:1(15Z)); PC(20:3(5Z,8Z,11Z)-O(14R,15S)/2:0); PC(20:3(5Z,8Z,11Z)-O(14R,15S)/DiMe(11,3)); PC(20:3(5Z,8Z,11Z)-O(14R,15S)/DiMe(11,5)); PC(20:3(5Z,8Z,11Z)-O(14R,15S)/DiMe(13,5)); PC(20:3(5Z,8Z,11Z)-O(14R,15S)/DiMe(9,3)); PC(20:3(5Z,8Z,11Z)-O(14R,15S)/DiMe(9,5)); PC(20:3(5Z,8Z,11Z)-O(14R,15S)/P-16:0); PC(20:3(5Z,8Z,11Z)-O(14R,15S)/P-18:0); PC(20:3(5Z,8Z,11Z)-O(14R,15S)/P-18:1(11Z)); PC(20:3(5Z,8Z,11Z)-O(14R,15S)/P-18:1(9Z)); PC(20:3(5Z,8Z,11Z)/18:1(12Z)-2OH(9,10)); PC(20:3(5Z,8Z,11Z)/18:1(12Z)-O(9S,10R)); PC(20:3(5Z,8Z,11Z)/18:1(9Z)-O(12,13)); PC(20:3(5Z,8Z,11Z)/18:2(10E,12Z)+=O(9)); PC(20:3(5Z,8Z,11Z)/18:2(9Z,11E)+=O(13)); PC(20:3(5Z,8Z,11Z)/18:3(10,12,15)-OH(9)); PC(20:3(5Z,8Z,11Z)/18:3(9,11,15)-OH(13)); PC(20:3(5Z,8Z,11Z)/20:3(5Z,11Z,14Z)-O(8,9)); PC(20:3(5Z,8Z,11Z)/20:3(5Z,8Z,11Z)-O(14R,15S)); PC(20:3(5Z,8Z,11Z)/20:3(5Z,8Z,14Z)-O(11S,12R)); PC(20:3(5Z,8Z,11Z)/20:3(6,8,11)-OH(5)); PC(20:3(5Z,8Z,11Z)/20:3(8Z,11Z,14Z)-2OH(5,6)); PC(20:3(5Z,8Z,11Z)/20:3(8Z,11Z,14Z)-O(5,6)); PC(20:3(5Z,8Z,11Z)/20:4(5E,8Z,12Z,14Z)-OH(11R)); PC(20:3(5Z,8Z,11Z)/20:4(5Z,7E,11Z,14Z)-OH(9)); PC(20:3(5Z,8Z,11Z)/20:4(5Z,8Z,10E,14Z)-OH(12S)); PC(20:3(5Z,8Z,11Z)/20:4(5Z,8Z,11Z,13E)+=O(15)); PC(20:3(5Z,8Z,11Z)/20:4(5Z,8Z,11Z,13E)-OH(15S)); PC(20:3(5Z,8Z,11Z)/20:4(5Z,8Z,11Z,14Z)-OH(16R)); PC(20:3(5Z,8Z,11Z)/20:4(5Z,8Z,11Z,14Z)-OH(17)); PC(20:3(5Z,8Z,11Z)/20:4(5Z,8Z,11Z,14Z)-OH(18R)); PC(20:3(5Z,8Z,11Z)/20:4(5Z,8Z,11Z,14Z)-OH(19S)); PC(20:3(5Z,8Z,11Z)/20:4(5Z,8Z,11Z,14Z)-OH(20)); PC(20:3(5Z,8Z,11Z)/20:4(6E,8Z,11Z,13E)-2OH(5S,15S)); PC(20:3(5Z,8Z,11Z)/20:4(6E,8Z,11Z,14Z)+=O(5)); PC(20:3(5Z,8Z,11Z)/20:4(6E,8Z,11Z,14Z)-OH(5S)); PC(20:3(5Z,8Z,11Z)/20:4(6Z,8E,10E,14Z)-2OH(5S,12R)); PC(20:3(5Z,8Z,11Z)/20:4(7E,9E,11Z,13E)-3OH(5S,6R,15S)); PC(20:3(5Z,8Z,11Z)/20:4(8Z,11Z,14Z,17Z)-2OH(5S,6R)); PC(20:3(5Z,8Z,11Z)/20:5(5Z,8Z,10E,14Z,17Z)-OH(12)); PC(20:3(5Z,8Z,11Z)/20:5(5Z,8Z,11Z,14Z,16E)-OH(18)); PC(20:3(5Z,8Z,11Z)/20:5(5Z,8Z,11Z,14Z,16E)-OH(18R)); PC(20:3(5Z,8Z,11Z)/20:5(6E,8Z,11Z,14Z,17Z)-OH(5)); PC(20:3(5Z,8Z,11Z)/20:5(7Z,9Z,11E,13E,17Z)-3OH(5,6,15)); PC(20:3(5Z,8Z,11Z)/22:5(4Z,7Z,10Z,13Z,19Z)-O(16,17)); PC(20:3(5Z,8Z,11Z)/22:6(4Z,7Z,10Z,12E,16Z,19Z)-OH(14)); PC(20:3(5Z,8Z,11Z)/22:6(4Z,7Z,10Z,13E,15E,19Z)-OH(17)); PC(20:3(5Z,8Z,11Z)/22:6(4Z,7Z,11E,13Z,15E,19Z)-2OH(10S,17)); PC(20:3(5Z,8Z,11Z)/22:6(4Z,8Z,10Z,13Z,16Z,19Z)-OH(7)); PC(20:3(5Z,8Z,11Z)/22:6(5Z,7Z,10Z,13Z,16Z,19Z)-OH(4)); PC(20:3(5Z,8Z,11Z)/22:6(5Z,8E,10Z,13Z,15E,19Z)-2OH(7S, 17S)); PC(20:3(5Z,8Z,11Z)/5-iso PGF2VI); PC(20:3(5Z,8Z,11Z)/6 keto-PGF1alpha); PC(20:3(5Z,8Z,11Z)/LTE4); PC(20:3(5Z,8Z,11Z)/PGD1); PC(20:3(5Z,8Z,11Z)/PGD2); PC(20:3(5Z,8Z,11Z)/PGE1); PC(20:3(5Z,8Z,11Z)/PGE2); PC(20:3(5Z,8Z,11Z)/PGF1alpha); PC(20:3(5Z,8Z,11Z)/PGF2alpha); PC(20:3(5Z,8Z,11Z)/PGJ2); PC(20:3(5Z,8Z,11Z)/TXB2); PC(20:3(5Z,8Z,14Z)-O(11S,12R)/14:0); PC(20:3(5Z,8Z,14Z)-O(11S,12R)/14:1(9Z)); PC(20:3(5Z,8Z,14Z)-O(11S,12R)/15:0); PC(20:3(5Z,8Z,14Z)-O(11S,12R)/16:0); PC(20:3(5Z,8Z,14Z)-O(11S,12R)/16:1(9Z)); PC(20:3(5Z,8Z,14Z)-O(11S,12R)/17:0); PC(20:3(5Z,8Z,14Z)-O(11S,12R)/18:0); PC(20:3(5Z,8Z,14Z)-O(11S,12R)/18:1(11Z)); PC(20:3(5Z,8Z,14Z)-O(11S,12R)/18:1(9Z)); PC(20:3(5Z,8Z,14Z)-O(11S,12R)/18:2(9Z,12Z)); PC(20:3(5Z,8Z,14Z)-O(11S,12R)/18:3(6Z,9Z,12Z)); PC(20:3(5Z,8Z,14Z)-O(11S,12R)/18:3(9Z,12Z,15Z)); PC(20:3(5Z,8Z,14Z)-O(11S,12R)/18:4(6Z,9Z,12Z,15Z)); PC(20:3(5Z,8Z,14Z)-O(11S,12R)/20:0); PC(20:3(5Z,8Z,14Z)-O(11S,12R)/20:1(11Z)); PC(20:3(5Z,8Z,14Z)-O(11S,12R)/20:2(11Z,14Z)); PC(20:3(5Z,8Z,14Z)-O(11S,12R)/20:3(5Z,8Z,11Z)); PC(20:3(5Z,8Z,14Z)-O(11S,12R)/20:3(8Z,11Z,14Z)); PC(20:3(5Z,8Z,14Z)-O(11S,12R)/20:4(5Z,8Z,11Z,14Z)); PC(20:3(5Z,8Z,14Z)-O(11S,12R)/20:4(8Z,11Z,14Z,17Z)); PC(20:3(5Z,8Z,14Z)-O(11S,12R)/20:5(5Z,8Z,11Z,14Z,17Z)); PC(20:3(5Z,8Z,14Z)-O(11S,12R)/22:0); PC(20:3(5Z,8Z,14Z)-O(11S,12R)/22:1(13Z)); PC(20:3(5Z,8Z,14Z)-O(11S,12R)/22:2(13Z,16Z)); PC(20:3(5Z,8Z,14Z)-O(11S,12R)/22:3(10Z,13Z,16Z)); PC(20:3(5Z,8Z,14Z)-O(11S,12R)/22:4(7Z,10Z,13Z,16Z)); PC(20:3(5Z,8Z,14Z)-O(11S,12R)/22:5(4Z,7Z,10Z,13Z,16Z)); PC(20:3(5Z,8Z,14Z)-O(11S,12R)/22:5(7Z,10Z,13Z,16Z,19Z)); PC(20:3(5Z,8Z,14Z)-O(11S,12R)/22:6(4Z,7Z,10Z,13Z,16Z,19Z)); PC(20:3(5Z,8Z,14Z)-O(11S,12R)/24:0); PC(20:3(5Z,8Z,14Z)-O(11S,12R)/24:1(15Z)); PC(20:3(5Z,8Z,14Z)-O(11S,12R)/2:0); PC(20:3(5Z,8Z,14Z)-O(11S,12R)/DiMe(11,3)); PC(20:3(5Z,8Z,14Z)-O(11S,12R)/DiMe(11,5)); PC(20:3(5Z,8Z,14Z)-O(11S,12R)/DiMe(13,5)); PC(20:3(5Z,8Z,14Z)-O(11S,12R)/DiMe(9,3)); PC(20:3(5Z,8Z,14Z)-O(11S,12R)/DiMe(9,5)); PC(20:3(5Z,8Z,14Z)-O(11S,12R)/P-16:0); PC(20:3(5Z,8Z,14Z)-O(11S,12R)/P-18:0); PC(20:3(5Z,8Z,14Z)-O(11S,12R)/P-18:1(11Z)); PC(20:3(5Z,8Z,14Z)-O(11S,12R)/P-18:1(9Z)); PC(20:3(6,8,11)-OH(5)/14:0); PC(20:3(6,8,11)-OH(5)/14:1(9Z)); PC(20:3(6,8,11)-OH(5)/15:0); PC(20:3(6,8,11)-OH(5)/16:0); PC(20:3(6,8,11)-OH(5)/16:1(9Z)); PC(20:3(6,8,11)-OH(5)/17:0); PC(20:3(6,8,11)-OH(5)/18:0); PC(20:3(6,8,11)-OH(5)/18:1(11Z)); PC(20:3(6,8,11)-OH(5)/18:1(9Z)); PC(20:3(6,8,11)-OH(5)/18:2(9Z,12Z)); PC(20:3(6,8,11)-OH(5)/18:3(6Z,9Z,12Z)); PC(20:3(6,8,11)-OH(5)/18:3(9Z,12Z,15Z)); PC(20:3(6,8,11)-OH(5)/18:4(6Z,9Z,12Z,15Z)); PC(20:3(6,8,11)-OH(5)/20:0); PC(20:3(6,8,11)-OH(5)/20:1(11Z)); PC(20:3(6,8,11)-OH(5)/20:2(11Z,14Z)); PC(20:3(6,8,11)-OH(5)/20:3(5Z,8Z,11Z)); PC(20:3(6,8,11)-OH(5)/20:3(8Z,11Z,14Z)); PC(20:3(6,8,11)-OH(5)/20:4(5Z,8Z,11Z,14Z)); PC(20:3(6,8,11)-OH(5)/20:4(8Z,11Z,14Z,17Z)); PC(20:3(6,8,11)-OH(5)/20:5(5Z,8Z,11Z,14Z,17Z)); PC(20:3(6,8,11)-OH(5)/22:0); PC(20:3(6,8,11)-OH(5)/22:1(13Z)); PC(20:3(6,8,11)-OH(5)/22:2(13Z,16Z)); PC(20:3(6,8,11)-OH(5)/22:3(10Z,13Z,16Z)); PC(20:3(6,8,11)-OH(5)/22:4(7Z,10Z,13Z,16Z)); PC(20:3(6,8,11)-OH(5)/22:5(4Z,7Z,10Z,13Z,16Z)); PC(20:3(6,8,11)-OH(5)/22:5(7Z,10Z,13Z,16Z,19Z)); PC(20:3(6,8,11)-OH(5)/22:6(4Z,7Z,10Z,13Z,16Z,19Z)); PC(20:3(6,8,11)-OH(5)/24:0); PC(20:3(6,8,11)-OH(5)/24:1(15Z)); PC(20:3(6,8,11)-OH(5)/2:0); PC(20:3(6,8,11)-OH(5)/DiMe(11,3)); PC(20:3(6,8,11)-OH(5)/DiMe(11,5)); PC(20:3(6,8,11)-OH(5)/DiMe(13,5)); PC(20:3(6,8,11)-OH(5)/DiMe(9,3)); PC(20:3(6,8,11)-OH(5)/DiMe(9,5)); PC(20:3(6,8,11)-OH(5)/P-16:0); PC(20:3(6,8,11)-OH(5)/P-18:0); PC(20:3(6,8,11)-OH(5)/P-18:1(11Z)); PC(20:3(6,8,11)-OH(5)/P-18:1(9Z)); PC(20:3(8Z,11Z,14Z)-2OH(5,6)/14:0); PC(20:3(8Z,11Z,14Z)-2OH(5,6)/14:1(9Z)); PC(20:3(8Z,11Z,14Z)-2OH(5,6)/15:0); PC(20:3(8Z,11Z,14Z)-2OH(5,6)/16:0); PC(20:3(8Z,11Z,14Z)-2OH(5,6)/16:1(9Z)); PC(20:3(8Z,11Z,14Z)-2OH(5,6)/17:0); PC(20:3(8Z,11Z,14Z)-2OH(5,6)/18:0); PC(20:3(8Z,11Z,14Z)-2OH(5,6)/18:1(11Z)); PC(20:3(8Z,11Z,14Z)-2OH(5,6)/18:1(9Z)); PC(20:3(8Z,11Z,14Z)-2OH(5,6)/18:2(9Z,12Z)); PC(20:3(8Z,11Z,14Z)-2OH(5,6)/18:3(6Z,9Z,12Z)); PC(20:3(8Z,11Z,14Z)-2OH(5,6)/18:3(9Z,12Z,15Z)); PC(20:3(8Z,11Z,14Z)-2OH(5,6)/18:4(6Z,9Z,12Z,15Z)); PC(20:3(8Z,11Z,14Z)-2OH(5,6)/20:0); PC(20:3(8Z,11Z,14Z)-2OH(5,6)/20:1(11Z)); PC(20:3(8Z,11Z,14Z)-2OH(5,6)/20:2(11Z,14Z)); PC(20:3(8Z,11Z,14Z)-2OH(5,6)/20:3(5Z,8Z,11Z)); PC(20:3(8Z,11Z,14Z)-2OH(5,6)/20:3(8Z,11Z,14Z)); PC(20:3(8Z,11Z,14Z)-2OH(5,6)/20:4(5Z,8Z,11Z,14Z)); PC(20:3(8Z,11Z,14Z)-2OH(5,6)/20:4(8Z,11Z,14Z,17Z)); PC(20:3(8Z,11Z,14Z)-2OH(5,6)/20:5(5Z,8Z,11Z,14Z,17Z)); PC(20:3(8Z,11Z,14Z)-2OH(5,6)/22:0); PC(20:3(8Z,11Z,14Z)-2OH(5,6)/22:1(13Z)); PC(20:3(8Z,11Z,14Z)-2OH(5,6)/22:2(13Z,16Z)); PC(20:3(8Z,11Z,14Z)-2OH(5,6)/22:3(10Z,13Z,16Z)); PC(20:3(8Z,11Z,14Z)-2OH(5,6)/22:4(7Z,10Z,13Z,16Z)); PC(20:3(8Z,11Z,14Z)-2OH(5,6)/22:5(4Z,7Z,10Z,13Z,16Z)); PC(20:3(8Z,11Z,14Z)-2OH(5,6)/22:5(7Z,10Z,13Z,16Z,19Z)); PC(20:3(8Z,11Z,14Z)-2OH(5,6)/22:6(4Z,7Z,10Z,13Z,16Z,19Z)); PC(20:3(8Z,11Z,14Z)-2OH(5,6)/24:0); PC(20:3(8Z,11Z,14Z)-2OH(5,6)/24:1(15Z)); PC(20:3(8Z,11Z,14Z)-2OH(5,6)/2:0); PC(20:3(8Z,11Z,14Z)-2OH(5,6)/DiMe(11,3)); PC(20:3(8Z,11Z,14Z)-2OH(5,6)/DiMe(11,5)); PC(20:3(8Z,11Z,14Z)-2OH(5,6)/DiMe(13,5)); PC(20:3(8Z,11Z,14Z)-2OH(5,6)/DiMe(9,3)); PC(20:3(8Z,11Z,14Z)-2OH(5,6)/DiMe(9,5)); PC(20:3(8Z,11Z,14Z)-2OH(5,6)/P-16:0); PC(20:3(8Z,11Z,14Z)-2OH(5,6)/P-18:0); PC(20:3(8Z,11Z,14Z)-2OH(5,6)/P-18:1(11Z)); PC(20:3(8Z,11Z,14Z)-2OH(5,6)/P-18:1(9Z)); PC(20:3(8Z,11Z,14Z)-O(5,6)/14:0); PC(20:3(8Z,11Z,14Z)-O(5,6)/14:1(9Z)); PC(20:3(8Z,11Z,14Z)-O(5,6)/15:0); PC(20:3(8Z,11Z,14Z)-O(5,6)/16:0); PC(20:3(8Z,11Z,14Z)-O(5,6)/16:1(9Z)); PC(20:3(8Z,11Z,14Z)-O(5,6)/17:0); PC(20:3(8Z,11Z,14Z)-O(5,6)/18:0); PC(20:3(8Z,11Z,14Z)-O(5,6)/18:1(11Z)); PC(20:3(8Z,11Z,14Z)-O(5,6)/18:1(9Z)); PC(20:3(8Z,11Z,14Z)-O(5,6)/18:2(9Z,12Z)); PC(20:3(8Z,11Z,14Z)-O(5,6)/18:3(6Z,9Z,12Z)); PC(20:3(8Z,11Z,14Z)-O(5,6)/18:3(9Z,12Z,15Z)); PC(20:3(8Z,11Z,14Z)-O(5,6)/18:4(6Z,9Z,12Z,15Z)); PC(20:3(8Z,11Z,14Z)-O(5,6)/20:0); PC(20:3(8Z,11Z,14Z)-O(5,6)/20:1(11Z)); PC(20:3(8Z,11Z,14Z)-O(5,6)/20:2(11Z,14Z))

Protein: ADP-ribosylation factor GTPase-activating protein 1 (gene ARFGAP1, UniProt Q8N6T3, HMDBP08305, locus 20q13.33); also called ADP-ribosylation factor 1 GTPase-activating protein, ARF GAP 1, ARF1 GAP, ARF1-directed GTPase-activating protein (part 4 of 10)